One subsystem of AGORA2 Shigella flexneri K 272, a genome-scale metabolic model of Shigella flexneri K 272, version 2.01: 8 reactions and 10 genes.

reaction | equation | compartment | EC | gene rule | PMID
Adenosine phosphosulfate reductase (Menaquinol) | Menaquinol 8 + Phosphoadenosine phosphosulfate → 2 H+ + Menaquinone 8 + adenosine 3,5-bismonophosphate(4-) + Sulfite | cytosol | 1.8.4.8 | 766148.3.3579_12.peg | -
sulfite reductase (NADPH2) | 5 H+ + 3 NADPH + Sulfite → 3 H2O + Hydrogen sulfide + 3 NADP+ | cytosol | 1.8.1.2 | 766148.3.3580_14.peg or 766148.3.3581_15.peg | -
Thiosulfate Sulfurtransferase | hydrogen cyanide + thiosulfate(2-) ⇌ H+ + Sulfite + thiocyanate | cytosol | 2.8.1.1 | SFK272_RS23710 | -
Sulfate adenyltransferase | ATP + GTP + H2O + sulfate → 5-adenylyl sulfate(2-) + GDP + phosphate + Diphosphate | cytosol | 2.7.7.4 | SFK272_RS17270 and SFK272_RS17265 | -
Taurine dioxygenase | 2-Oxoglutarate + O2 + Taurine → Aminoacetaldehyde + CO2 + H+ + Sulfite + Succinate | cytosol | 1.14.11.17 | SFK272_RS02985 | -
FMN-dependent monooxygenase taurine | Reduced FMN + O2 + Taurine → Aminoacetaldehyde + FMN + H2O + H+ + Sulfite | cytosol | - | SFK272_RS06900 | -
AMP,sulfite:thioredoxin-disulfide oxidoreductase(adenosine-5-phosphosulfate-forming) | H2O + Phosphoadenosine phosphosulfate + Reduced thioredoxin → AMP + 2 H+ + phosphate + Sulfite + Oxidized thioredoxin | cytosol | 1.8.4.10 | unknown gene and SFK272_RS17290 | -
Thioredoxin reductase (EC 1.8.1.9) | H+ + NADPH + Oxidized thioredoxin ⇌ NADP+ + Reduced thioredoxin | cytosol | 1.8.1.9 | SFK272_RS06300 | -

Subsystem: Sulfur metabolism